Cardiolipin Biosynthesis CL(16:0/i-21:0/i-22:0/a-25:0) (SMP0283557)

Organism: Mus musculus
Category: Metabolite Pathway / Metabolic

Summary
Cardiolipin (CL) is an important component of the inner mitochondrial membrane where it constitutes about 20% of the total lipid composition. It is essential for the optimal function of numerous enzymes that are involved in mitochondrial energy metabolism (Wikipedia). Cardiolipin biosynthesis occurs mainly in the mitochondria, but there also exists an alternative synthesis route for CDP-diacylglycerol that takes place in the endoplasmic reticulum. This second route may supplement this pathway. All membrane-localized enzymes are coloured dark green in the image. First, dihydroxyacetone phosphate (or glycerone phosphate) from glycolysis is used by the cytosolic enzyme glycerol-3-phosphate dehydrogenase [NAD(+)] to synthesize sn-glycerol 3-phosphate. Second, the mitochondrial outer membrane enzyme glycerol-3-phosphate acyltransferase esterifies an acyl-group to the sn-1 position of sn-glycerol 3-phosphate to form 1-acyl-sn-glycerol 3-phosphate (lysophosphatidic acid or LPA). Third, the enzyme 1-acyl-sn-glycerol-3-phosphate acyltransferase converts LPA into phosphatidic acid (PA or 1,2-diacyl-sn-glycerol 3-phosphate) by esterifying an acyl-group to the sn-2 position of the glycerol backbone. PA is then transferred to the inner mitochondrial membrane to continue cardiolipin synthesis. Fourth, magnesium-dependent phosphatidate cytidylyltransferase catalyzes the conversion of PA into CDP-diacylglycerol. Fifth, CDP-diacylglycerol--glycerol-3-phosphate 3-phosphatidyltransferase synthesizes phosphatidylglycerophosphate (PGP). Sixth, phosphatidylglycerophosphatase and protein-tyrosine phosphatase dephosphorylates PGP to form phosphatidylglycerol (PG). Last, cardiolipin synthase catalyzes the synthesis of cardiolipin by transferring a phosphatidyl group from a second CDP-diacylglycerol to PG. It requires a divalent metal cation cofactor.

Reactions among these elements
1. Dihydroxyacetone phosphate + NADH => Glycerol 3-phosphate + NAD; enzyme: Glycerol-3-phosphate dehydrogenase [NAD(+)], cytoplasmic (Gpd1)

Proteins
Glycerol-3-phosphate dehydrogenase [NAD(+)], cytoplasmic (Gpd1, P13707); Glycerol-3-phosphate dehydrogenase [NAD(+)], cytoplasmic (Gpd1, Q5DTS5); 1-Acyl-sn-glycerol-3-phosphate acyltransferase epsilon (Agpat5, Q9D1E8); 1-acyl-sn-glycerol-3-phosphate acyltransferase epsilon (Agpat5, Q8CGN6); Phosphatidate cytidylyltransferase 2 (Cds2, Q99L43); Phosphatidate cytidylyltransferase 2 (Cds2, Q6NSU1); CDP-diacylglycerol--glycerol-3-phosphate 3-phosphatidyltransferase, mitochondrial (Pgs1, Q8BHF7); CDP-diacylglycerol--glycerol-3-phosphate 3-phosphatidyltransferase, mitochondrial (Pgs1, Q8R4R7); Phosphatidylglycerophosphatase and protein-tyrosine phosphatase 1 (Ptpmt1, Q66GT5); Phosphatidylglycerophosphatase and protein-tyrosine phosphatase 1 (Ptpmt1, Q9D622); Glycerol-3-phosphate acyltransferase; Cardiolipin synthase

Genes in the diagram
Gpam, Crls1

Metabolites
CDP-DG(i-22:0/a-25:0); Coenzyme A; Cytidine monophosphate; Cytidine triphosphate; Dihydroxyacetone phosphate; Glycerol 3-phosphate; Hydrogen Ion; Isoheneicosanoyl-CoA; LysoPA(16:0/0:0); NAD; NADH; PG(16:0/16:0); Phosphate; Pyrophosphate; Water

References
PMID 3027100, PMID 3755721, PMID 3015943, PMID 1721057, PMID 16682971, PMID 16141072